Organism: Homo sapiens
Category: Metabolic

Summary:
A triglyceride (TG, triacylglycerol, TAG, or triacylglyceride) is an ester derived from glycerol and three fatty acids. Triglycerides are the main constituents of body fat in humans and other animals, as well as vegetable fat. They are also present in the blood to enable the bidirectional transference of adipose fat and blood glucose from the liver, and are a major component of human skin oils. (Wikipedia) De novo biosynthesis of triglycerides is also known as the phosphatidic acid pathway, and it is mainly associated with the liver and adipose tissue. All membrane-localized enzymes are coloured dark green in the image. First, dihydroxyacetone phosphate (or glycerone phosphate) from glycolysis is used by the cytosolic enzyme glycerol-3-phosphate dehydrogenase [NAD(+)] to synthesize sn-glycerol 3-phosphate. Second, the mitochondrial outer membrane enzyme glycerol-3-phosphate acyltransferase esterifies an acyl-group to the sn-1 position of sn-glycerol 3-phosphate to form 1-acyl-sn-glycerol 3-phosphate (lysophosphatidic acid or LPA). The next three steps are localized to the endoplasmic reticulum membrane. The enzyme 1-acyl-sn-glycerol-3-phosphate acyltransferase converts LPA into phosphatidic acid (1,2-diacyl-sn-glycerol 3-phosphate) by esterifying an acyl-group to the sn-2 position of the glycerol backbone. Next, magnesium-dependent phosphatidate phosphatase catalyzes the conversion of phosphatidic acid into diacylglycerol. Last, the enzyme diacylglycerol O-acyltransferase synthesizes triacylglycerol from diacylglycerol and a fatty acyl-CoA.

Proteins:
Glycerol-3-phosphate acyltransferase 1, mitochondrial (GPAM, Q9HCL2); Glycerol-3-phosphate dehydrogenase [NAD(+)], cytoplasmic (GPD1, P21695); 1-acyl-sn-glycerol-3-phosphate acyltransferase alpha (AGPAT1, Q99943); Diacylglycerol O-acyltransferase 1 (DGAT1, O75907); Phosphatidate phosphatase LPIN1 (LPIN1, Q14693)

Metabolites:
Anteisotridecanoyl-CoA; Coenzyme A; DG(i-20:0/i-22:0/0:0); Dihydroxyacetone phosphate; Glycerol 3-phosphate; Hydrogen Ion; Isodocosanoyl-CoA; Isoeicosanoyl-CoA; LPA(i-20:0/0:0); NAD; NADH; PA(i-20:0/i-22:0); Phosphate; TG(i-20:0/i-22:0/a-13:0); Water

Reactions:
1. NADH + Dihydroxyacetone phosphate + Hydrogen Ion => NAD + Glycerol 3-phosphate; catalyst: Glycerol-3-phosphate dehydrogenase [NAD(+)], cytoplasmic (GPD1)
2. Isoeicosanoyl-CoA + Glycerol 3-phosphate => Coenzyme A + LPA(i-20:0/0:0); catalyst: Glycerol-3-phosphate acyltransferase 1, mitochondrial (GPAM)
3. LPA(i-20:0/0:0) + Isodocosanoyl-CoA => Coenzyme A + PA(i-20:0/i-22:0); catalyst: 1-acyl-sn-glycerol-3-phosphate acyltransferase alpha (AGPAT1)
4. Water + PA(i-20:0/i-22:0) => DG(i-20:0/i-22:0/0:0) + Phosphate; catalyst: Phosphatidate phosphatase LPIN1 (LPIN1)
5. Anteisotridecanoyl-CoA + DG(i-20:0/i-22:0/0:0) => Coenzyme A + TG(i-20:0/i-22:0/a-13:0); catalyst: Diacylglycerol O-acyltransferase 1 (DGAT1)

Linked pathways:
Glycolysis via Dihydroxyacetone phosphate

References:
PMID 18238778, PMID 21873652, PMID 16214399, PMID 8944226, PMID 24549054, PMID 7772607, PMID 14702039, PMID 17974005

Pathway: De Novo Triacylglycerol Biosynthesis TG(i-20:0/i-22:0/a-13:0) (SMP0040663, PW041567)